One subsystem of Path2Models BMID000000142262, a genome-scale metabolic model of Dehalococcoides mccartyi DCMB5: 1 reaction and 1 gene.
The model assigns no subsystems; reactions are grouped by the KEGG pathway of their KEGG reaction, so a group may be only a fragment of its pathway. Arrows are two-way because the pipeline did not curate directions.

reaction | equation | compartment | EC | gene rule | PMID
D-alanine:D-alanine ligase (ADP-forming) | H(+) + D-alanyl-D-alanine + ADP + phosphate <=> 2 D-alanine zwitterion + ATP | intracellular | 6.3.2.4 | dcmb_635 | -

Subsystem: Peptidoglycan biosynthesis